One subsystem of Lactobacillus helveticus strain Lh 12 (Tjmoutinho/Lactobacillus), a genome-scale metabolic model of Lactobacillus helveticus: 52 reactions and 49 genes.
The model file names no subsystems; reactions are grouped by the subsystem or pathway that their identifiers have in BiGG, VMH, KEGG or MetaCyc, so a group may be only a fragment of its pathway.

1. ATP phosphohydrolase (protein-secreting), EC 3.6.1.15, 3.6.1.3, 3.6.1.5
   H2O + ATP => ADP + Phosphate + H+  (cytosol)
   Genes: 1587__SBML_DOT!SBML_DOT__peg_._321

2. guanosine-3',5'-bis(diphosphate) 3'-diphosphohydrolase, EC 3.1.7.2
   H2O + Guanosine 3',5'-bis(diphosphate) => PPi + GDP  (cytosol)
   Genes: 1587__SBML_DOT!SBML_DOT__peg_._2507

3. ATP:AMP phosphotransferase, EC 2.7.4.3
   ATP + AMP + H+ <=> 2 ADP  (cytosol)
   Genes: 1587__SBML_DOT!SBML_DOT__peg_._1286

4. 2'-Deoxyguanosine 5'-triphosphate:oxydized-thioredoxin 2'-oxidoreductase, EC 1.17.4.2
   GTP + trdrd => H2O + dGTP + trdox  (cytosol)
   Genes: 1587__SBML_DOT!SBML_DOT__peg_._1971

5. 5-phosphoribosylamine:diphosphate phospho-alpha-D-ribosyltransferase (glutamate-amidating), EC 2.4.2.14
   H2O + L-Glutamine + PRPP => PPi + L-Glutamate + H+ + 5-Phosphoribosylamine  (cytosol)
   Genes: 1587__SBML_DOT!SBML_DOT__peg_._1679 or 1587__SBML_DOT!SBML_DOT__peg_._2213

6. 5-Phospho-D-ribosylamine:glycine ligase (ADP-forming), EC 6.3.4.13
   ATP + Glycine + 5-Phosphoribosylamine => ADP + Phosphate + H+ + GAR  (cytosol)
   Genes: 1587__SBML_DOT!SBML_DOT__peg_._1676 or 1587__SBML_DOT!SBML_DOT__peg_._2209

7. 10-Formyltetrahydrofolate:5'-phosphoribosylglycinamide formyltransferase, EC 2.1.2.2
   10-Formyltetrahydrofolate + GAR <=> H+ + Tetrahydrofolate + N-Formyl-GAR  (cytosol)
   Genes: 1587__SBML_DOT!SBML_DOT__peg_._2211 or 1587__SBML_DOT!SBML_DOT__peg_._2211

8. 10-Formyltetrahydrofolate:5'-phosphoribosyl-5-amino-4-imidazolecarboxamide formyltransferase, EC 2.1.2.3
   10-Formyltetrahydrofolate + AICAR <=> Tetrahydrofolate + FAICAR  (cytosol)
   Genes: (1587__SBML_DOT!SBML_DOT__peg_._1677 or 1587__SBML_DOT!SBML_DOT__peg_._2210) and (1587__SBML_DOT!SBML_DOT__peg_._1677 or 1587__SBML_DOT!SBML_DOT__peg_._2210)

9. IMP 1,2-hydrolase (decyclizing), EC 2.1.2.3, 3.5.4.10
   H2O + IMP <=> FAICAR  (cytosol)
   Genes: (1587__SBML_DOT!SBML_DOT__peg_._1677 or 1587__SBML_DOT!SBML_DOT__peg_._2210) and (1587__SBML_DOT!SBML_DOT__peg_._1677 or 1587__SBML_DOT!SBML_DOT__peg_._2210)

10. 5'-Phosphoribosylformylglycinamide:L-glutamine amido-ligase (ADP-forming), EC 6.3.5.3
   H2O + ATP + L-Glutamine + N-Formyl-GAR => ADP + Phosphate + L-Glutamate + H+ + 5'-Phosphoribosylformylglycinamidine  (cytosol)
   Genes: (1587__SBML_DOT!SBML_DOT__peg_._1680 or 1587__SBML_DOT!SBML_DOT__peg_._2214) and (1587__SBML_DOT!SBML_DOT__peg_._1681 or 1587__SBML_DOT!SBML_DOT__peg_._2215) and (1587__SBML_DOT!SBML_DOT__peg_._1682 or 1587__SBML_DOT!SBML_DOT__peg_._2216)

11. 2-(Formamido)-N1-(5-phosphoribosyl)acetamidine cyclo-ligase (ADP-forming), EC 6.3.3.1
   ATP + 5'-Phosphoribosylformylglycinamidine <=> ADP + Phosphate + H+ + AIR  (cytosol)
   Genes: (1587__SBML_DOT!SBML_DOT__peg_._1678 or 1587__SBML_DOT!SBML_DOT__peg_._2212) or (1587__SBML_DOT!SBML_DOT__peg_._1678 or 1587__SBML_DOT!SBML_DOT__peg_._2212)

12. Adenosine 5'-monophosphate phosphohydrolase, EC 3.1.3.5
   H2O + AMP => Phosphate + Adenosine  (cytosol)
   Genes: 1587__SBML_DOT!SBML_DOT__peg_._1366

13. Adenosine ribohydrolase, EC 3.2.2.1, 3.2.2.7, 3.2.2.8
   H2O + Adenosine <=> D-Ribose + Adenine  (cytosol)
   Genes: 1587__SBML_DOT!SBML_DOT__peg_._652

14. Xanthosine ribohydrolase, EC 3.2.2.1, 3.2.2.8
   H2O + Xanthosine <=> D-Ribose + XAN  (cytosol)
   Genes: 1587__SBML_DOT!SBML_DOT__peg_._652

15. Inosine ribohydrolase, EC 3.2.2.1, 3.2.2.2, 3.2.2.8
   H2O + Inosine <=> D-Ribose + HYXN  (cytosol)
   Genes: 1587__SBML_DOT!SBML_DOT__peg_._652

16. Guanosine ribohydrolase, EC 3.2.2.1, 3.2.2.8
   H2O + Guanosine <=> D-Ribose + Guanine  (cytosol)
   Genes: 1587__SBML_DOT!SBML_DOT__peg_._652

17. GMP:diphosphate 5-phospho-alpha-D-ribosyltransferase, EC 2.4.2.22, 2.4.2.7, 2.4.2.8
   PRPP + Guanine => PPi + H+ + GMP  (cytosol)
   Genes: 1587__SBML_DOT!SBML_DOT__peg_._197 or 1587__SBML_DOT!SBML_DOT__peg_._486

18. inosine-5'-phosphate:NADP+ oxidoreductase (aminating), EC 1.6.6.8, 1.7.1.7
   NADPH + 2 H+ + GMP => NADP + NH3 + IMP  (cytosol)
   Genes: 1587__SBML_DOT!SBML_DOT__peg_._858

19. IMP:L-aspartate ligase (GDP-forming), EC 6.3.4.4
   GTP + L-Aspartate + IMP => Phosphate + GDP + 2 H+ + Adenylosuccinate  (cytosol)
   Genes: 1587__SBML_DOT!SBML_DOT__peg_._859

20. N6-(1,2-dicarboxyethyl)AMP AMP-lyase (fumarate-forming), EC 4.3.2.2
   Adenylosuccinate <=> AMP + Fumarate  (cytosol)
   Genes: 1587__SBML_DOT!SBML_DOT__peg_._860 or 1587__SBML_DOT!SBML_DOT__peg_._860

21. 1-(5'-Phosphoribosyl)-5-amino-4-(N-succinocarboxamide)-imidazole AMP-lyase, EC 4.3.2.2
   SAICAR <=> H+ + Fumarate + AICAR  (cytosol)
   Genes: 1587__SBML_DOT!SBML_DOT__peg_._860 or 1587__SBML_DOT!SBML_DOT__peg_._860

22. Inosine 5'-monophosphate phosphohydrolase, EC 3.1.3.5, 3.1.3.99
   H2O + IMP => Phosphate + Inosine  (cytosol)
   Genes: 1587__SBML_DOT!SBML_DOT__peg_._1366

23. IMP:NAD+ oxidoreductase, EC 1.1.1.205
   H2O + NAD + IMP <=> NADH + H+ + XMP  (cytosol)
   Genes: 1587__SBML_DOT!SBML_DOT__peg_._159 or 1587__SBML_DOT!SBML_DOT__peg_._570

24. Xanthosine 5'-phosphate phosphohydrolase, EC 3.1.3.5
   H2O + XMP => Phosphate + Xanthosine  (cytosol)
   Genes: 1587__SBML_DOT!SBML_DOT__peg_._1366

25. Guanosine 5'-monophosphate phosphohydrolase, EC 3.1.3.5
   H2O + GMP => Phosphate + Guanosine  (cytosol)
   Genes: 1587__SBML_DOT!SBML_DOT__peg_._1366

26. ATP:GMP phosphotransferase, EC 2.7.4.8
   ATP + H+ + GMP <=> ADP + GDP  (cytosol)
   Genes: 1587__SBML_DOT!SBML_DOT__peg_._2304 or 1587__SBML_DOT!SBML_DOT__peg_._2304

27. Guanine aminohydrolase, EC 3.5.4.3
   H2O + H+ + Guanine => NH3 + XAN  (cytosol)
   Genes: 1587__SBML_DOT!SBML_DOT__peg_._333

28. XMP:pyrophosphate phosphoribosyltransferase, EC 2.4.2.22, 2.4.2.8
   PRPP + XAN => PPi + H+ + XMP  (cytosol)
   Genes: (1587__SBML_DOT!SBML_DOT__peg_._197 or 1587__SBML_DOT!SBML_DOT__peg_._486) or 1587__SBML_DOT!SBML_DOT__peg_._467

29. IMP:diphosphate phospho-D-ribosyltransferase, EC 2.4.2.8
   PRPP + HYXN => PPi + H+ + IMP  (cytosol)
   Genes: 1587__SBML_DOT!SBML_DOT__peg_._197 or 1587__SBML_DOT!SBML_DOT__peg_._486

30. AMP:diphosphate phospho-D-ribosyltransferase, EC 2.4.2.7, 2.4.2.8
   PRPP + Adenine => PPi + AMP + H+  (cytosol)
   Genes: 1587__SBML_DOT!SBML_DOT__peg_._55 or 1587__SBML_DOT!SBML_DOT__peg_._798

31. ATP:adenosine 5'-phosphotransferase, EC 2.7.1.20, 2.7.1.74
   ATP + Adenosine <=> ADP + AMP + H+  (cytosol)
   Genes: 1587__SBML_DOT!SBML_DOT__peg_._348

32. Adenosine aminohydrolase, EC 3.5.4.4
   H2O + H+ + Adenosine => NH3 + Inosine  (cytosol)
   Genes: 1587__SBML_DOT!SBML_DOT__peg_._333

33. 1-(5-Phosphoribosyl)-5-amino-4-carboxyimidazole:L-aspartate ligase (ADP-forming), EC 6.3.2.6
   ATP + L-Aspartate + 5'-Phosphoribosyl-4-carboxy-5-aminoimidazole => ADP + Phosphate + H+ + SAICAR  (cytosol)
   Genes: (1587__SBML_DOT!SBML_DOT__peg_._1683 or 1587__SBML_DOT!SBML_DOT__peg_._2217) or (1587__SBML_DOT!SBML_DOT__peg_._1678 or 1587__SBML_DOT!SBML_DOT__peg_._2212)

34. ADPribose ribophosphohydrolase, EC 3.6.1.-, 3.6.1.13, 3.6.1.21
   H2O + ADPribose => AMP + 2 H+ + ribose-5-phosphate  (cytosol)
   Genes: 1587__SBML_DOT!SBML_DOT__peg_._2449

35. urate-3-ribonucleoside:phosphate D-ribosyltransferase, EC 2.4.2.16
   Phosphate + Urate-3-ribonucleoside <=> Urate + Ribose 1-phosphate  (cytosol)
   Genes: 1587__SBML_DOT!SBML_DOT__peg_._531

36. 2'-Deoxyadenosine 5'-diphosphate:oxidized-thioredoxin 2'-oxidoreductase, EC 1.17.4.1
   ADP + trdrd => H2O + dADP + trdox  (cytosol)
   Genes: 1587__SBML_DOT!SBML_DOT__peg_._479 and 1587__SBML_DOT!SBML_DOT__peg_._480 and 1587__SBML_DOT!SBML_DOT__peg_._481

37. ATP:dAMP phosphotransferase, EC 2.7.4.11, 2.7.4.3
   ATP + H+ + dAMP <=> ADP + dADP  (cytosol)
   Genes: 1587__SBML_DOT!SBML_DOT__peg_._1286

38. ATP:GTP 3'-diphosphotransferase, EC 2.7.6.5
   ATP + GTP <=> AMP + 2 H+ + Guanosine 5'-triphosphate,3'-diphosphate  (cytosol)
   Genes: 1587__SBML_DOT!SBML_DOT__peg_._2507 or 1587__SBML_DOT!SBML_DOT__peg_._417

39. ATP diphosphate-lyase (cyclizing; 3',5'-cyclic-AMP-forming), EC 4.6.1.1
   ATP => PPi + H+ + cAMP  (cytosol)
   Genes: 1587__SBML_DOT!SBML_DOT__peg_._418 or 1587__SBML_DOT!SBML_DOT__peg_._418

40. 2',3'-Cyclic AMP 3'-nucleotidohydrolase, EC 3.1.4.16
   H2O + 2',3'-Cyclic AMP => H+ + 3'-AMP  (cytosol)
   Genes: 1587__SBML_DOT!SBML_DOT__peg_._1190

41. 2',3'-Cyclic GMP 3'-nucleotidohydrolase, EC 3.1.4.16
   H2O + 2',3'-Cyclic GMP => H+ + Gp  (cytosol)
   Genes: 1587__SBML_DOT!SBML_DOT__peg_._1190

42. 2'-Deoxyguanosine 5'-diphosphate:oxidized-thioredoxin 2'-oxidoreductase, EC 1.17.4.1
   GDP + trdrd => H2O + dGDP + trdox  (cytosol)
   Genes: 1587__SBML_DOT!SBML_DOT__peg_._479 and 1587__SBML_DOT!SBML_DOT__peg_._480 and 1587__SBML_DOT!SBML_DOT__peg_._481

43. ATP:(d)GMP phosphotransferase, EC 2.7.4.12, 2.7.4.8
   ATP + H+ + dGMP <=> ADP + dGDP  (cytosol)
   Genes: 1587__SBML_DOT!SBML_DOT__peg_._2304 or 1587__SBML_DOT!SBML_DOT__peg_._2304

44. ATP:carbamate phosphotransferase, EC 2.7.2.2
   ATP + CO2 + NH3 <=> ADP + 2 H+ + Carbamoylphosphate  (cytosol)
   Genes: 1587__SBML_DOT!SBML_DOT__peg_._813 or 1587__SBML_DOT!SBML_DOT__peg_._814

45. 5-Hydroxyisourate amidohydrolase, EC 3.5.2.17
   H2O + 5-Hydroxyisourate => H+ + 5-Hydroxy-2-oxo-4-ureido-2,5-dihydro-1H-imidazole-5-carboxylate  (cytosol)
   Genes: 1587__SBML_DOT!SBML_DOT__peg_._1386

46. rxn04457
   5-Hydroxy-2-oxo-4-ureido-2,5-dihydro-1H-imidazole-5-carboxylate => CO2 + (R)-Allantoin  (cytosol)

47. 2'-Deoxyadenosine 5'-triphosphate:oxydized-thioredoxin 2'-oxidoreductase, EC 1.17.4.2
   ATP + trdrd => H2O + dATP + trdox  (cytosol)
   Genes: 1587__SBML_DOT!SBML_DOT__peg_._1971

48. 2'-Deoxyguanosine 5'-monophosphate phosphohydrolase, EC 3.1.3.5
   H2O + dGMP => Phosphate + Deoxyguanosine  (cytosol)
   Genes: 1587__SBML_DOT!SBML_DOT__peg_._1366

49. ATP:deoxyguanosine 5'-phosphotransferase, EC 2.7.1.113
   ATP + Deoxyguanosine <=> ADP + H+ + dGMP  (cytosol)
   Genes: ((1587__SBML_DOT!SBML_DOT__peg_._751 or 1587__SBML_DOT!SBML_DOT__peg_._752) and (1587__SBML_DOT!SBML_DOT__peg_._751 or 1587__SBML_DOT!SBML_DOT__peg_._752)) or (1587__SBML_DOT!SBML_DOT__peg_._751 or 1587__SBML_DOT!SBML_DOT__peg_._752)

50. ATP:deoxyadenosine 5'-phosphotransferase, EC 2.7.1.76
   ATP + Deoxyadenosine <=> ADP + H+ + dAMP  (cytosol)
   Genes: (1587__SBML_DOT!SBML_DOT__peg_._751 or 1587__SBML_DOT!SBML_DOT__peg_._752) and (1587__SBML_DOT!SBML_DOT__peg_._751 or 1587__SBML_DOT!SBML_DOT__peg_._752)

51. 2'-Deoxyadenosine 5'-monophosphate phosphohydrolase, EC 3.1.3.5
   H2O + dAMP => Phosphate + Deoxyadenosine  (cytosol)
   Genes: 1587__SBML_DOT!SBML_DOT__peg_._1366

52. Deoxyadenosine aminohydrolase, EC 3.5.4.4
   H2O + H+ + Deoxyadenosine => NH3 + Deoxyinosine  (cytosol)
   Genes: 1587__SBML_DOT!SBML_DOT__peg_._333

Subsystem: Purine metabolism